One subsystem of AGORA2 Staphylococcus aureus subsp aureus Mu50, a genome-scale metabolic model of Staphylococcus aureus subsp aureus Mu50, version 2.01: 74 reactions and 32 genes.

1. CDP-glycerol polyglycerophosphate glycerophosphotransferase
   N-Acetyl-beta-D-mannosaminyl-1,4-N-acetyl-D- glucosaminyldiphosphoundecaprenol + 45 CDPglycerol ⇌ 45 CMP + 45 H+ + Prenol-45n teichoic acid  (cytosol)
   Genes: unknown gene and SAV_RS03525

2. D-alanine-polyphosphoribitol ligase
   45 D-alanine + 45 ATP + Prenol-45n teichoic acid → 45 AMP + 45 H2O + 45 Diphosphate + Prenol-45n teichoic acid-alanine substituted  (cytosol)
   Genes: SAV_RS05090 and SAV_RS05080 and SAV_RS05085 and SAV_RS05075

3. Teichoic acid D-alanine substituted export
   Peptidoglycan polymer (n-1 subunits) + Prenol-45n teichoic acid-alanine substituted ⇌ glycerol teichoic acid (n=45), linked, D-ala substituted + Undecaprenyl phosphate  (cytosol)
   Genes: (SAV_RS10240 or SAV_RS03520) and (SAV_RS03515 or SAV_RS10245)

4. UDP-N-acetylglucosamine:undecaprenylphosphate N-acetylglucosamine -1-phosphate transferase, EC 2.7.8.33
   UDP-N-acetyl-alpha-D-glucosamine(2-) + Undecaprenyl phosphate → UMP + Undecaprenyl diphospho N-acetyl-glucosamine  (cytosol)
   Genes: SAV_RS04100

5. Minor teichoic acid synthesis (n=30)
   H2O + 30 UDP-N-acetyl-D-galactosamine(2-) + 30 UDPglucose ⇌ minor teichoic acid (acetylgalactosamine glucose phosphate, n=30) + 30 UDP + 30 UMP  (cytosol)

6. teichuronic acid n=45 unlinked GalNAc-GlcA repeated
   45 UDP-N-acetyl-D-galactosamine(2-) + 45 UDP-D-glucuronate ⇌ 45 H+ + teichuronic acid (GlcA + GalNac, 45 repeating unit) + 45 UDP + 45 UMP  (cytosol)
   Genes: unknown genes and SAV_RS00795 and unknown genes

7. phospho-N-acetylmuramoyl-pentapeptide-transferase (gamma-glutamate), EC 2.7.8.13
   UDP-N-acetylmuramoyl-L-alanyl-gamma-D-glutamyl-L-lysyl-D-alanyl-D-alanine + Undecaprenyl phosphate → Undecaprenyl-diphospho-N-acetylmuramoyl-L-alanyl-gamma-D-glutamyl-L-lysyl-D-alanyl-D-alanine + UMP  (cytosol)
   Genes: SAV_RS06385

8. UDP-N-acetylglucosamine-N-acetylmuramyl-(pentapeptide)pyrophosphoryl-undecaprenol N-acetylglucosamine transferase, EC 2.4.1.227
   Undecaprenyl-diphospho-N-acetylmuramoyl-L-alanyl-gamma-D-glutamyl-L-lysyl-D-alanyl-D-alanine + UDP-N-acetyl-alpha-D-glucosamine(2-) → H+ + Undecaprenyl-diphospho-N-acetylmuramoyl-(N-acetylglucosamine)-L-alanyl-gamma-D-glutamyl-L-lysyl-D-alanyl-D-alanine + UDP  (cytosol)
   Genes: SAV_RS07640

9. glutamine synthetase (uaaGgla), EC 6.3.1.2
   ATP + Ammonium + Undecaprenyl-diphospho-N-acetylmuramoyl-(N-acetylglucosamine)-L-alanyl-gamma-D-glutamyl-L-lysyl-D-alanyl-D-alanine → ADP + H+ + phosphate + Undecaprenyl-diphospho-N-acetylmuramoyl-(N-acetylglucosamine)-L-alanyl-D-isoglutaminyl-L-lysyl-D-alanyl-D-alanine  (cytosol)
   Genes: SAV_RS07035

10. phospho-N-acetylmuramoyl-pentapeptide-transferase (meso-2,6-diaminopimelate), EC 2.7.8.13
   Undecaprenyl phosphate + UDP-N-acetylmuramoyl-L-alanyl-D-glutamyl-meso-2,6-diaminopimeloyl-D-alanyl-D-alanine → Undecaprenyl-diphospho-N-acetylmuramoyl-L-alanyl-D-glutamyl-meso-2,6-diaminopimeloyl-D-alanyl-D-alanine + UMP  (cytosol)
   Genes: SAV_RS06385

11. UDP-N-acetylglucosamine-N-acetylmuramyl-(pentapeptide)pyrophosphoryl-undecaprenol N-acetylglucosamine transferase, EC 2.4.1.227
   UDP-N-acetyl-alpha-D-glucosamine(2-) + Undecaprenyl-diphospho-N-acetylmuramoyl-L-alanyl-D-glutamyl-meso-2,6-diaminopimeloyl-D-alanyl-D-alanine → H+ + Undecaprenyl-diphospho-N-acetylmuramoyl-(N-acetylglucosamine)-L-ala-D-glu-meso-2,6-diaminopimeloyl-D-ala-D-ala + UDP  (cytosol)
   Genes: SAV_RS07640

12. glutamine synthetase (uaagmda), EC 6.3.1.2
   ATP + Ammonium + Undecaprenyl-diphospho-N-acetylmuramoyl-(N-acetylglucosamine)-L-ala-D-glu-meso-2,6-diaminopimeloyl-D-ala-D-ala → ADP + H+ + phosphate + Undecaprenyl-diphospho-N-acetylmuramoyl-(N-acetylglucosamine)-L-alanyl-D-glutaminyl-meso-2,6-diaminopimeloyl-D-alanyl-D-alanine  (cytosol)
   Genes: SAV_RS07035

13. Peptidoglycan subunit synthesis
   Peptidoglycan polymer (n-1 subunits) + H+ + Undecaprenyl-diphospho-N-acetylmuramoyl-(N-acetylglucosamine)-L-ala-D-glu-meso-2,6-diaminopimeloyl-D-ala-D-ala → Peptidoglycan polymer (n subunits) + CO2 + Undecaprenyl diphosphate  (cytosol)
   Genes: SAV_RS07815 or SAV_RS09290

14. undecaprenyl-diphosphatase, EC 3.6.1.27
   H2O + Undecaprenyl diphosphate → H+ + phosphate + Undecaprenyl phosphate  (cytosol)
   Genes: SAV_RS03755

15. Teichoic acid glucose substituted export
   Peptidoglycan polymer (n-1 subunits) + Prenol-45n teichoic acid-glucose substituted ⇌ glycerol teichoic acid (n=45), linked, glucose substituted + Undecaprenyl phosphate  (cytosol)
   Genes: (SAV_RS10245 or SAV_RS03515) and (SAV_RS10240 or SAV_RS03520)

16. Teichoic acid unsubstituted export
   Peptidoglycan polymer (n-1 subunits) + Prenol-45n teichoic acid ⇌ glycerol teichoic acid (n=45), linked, unsubstituted + Undecaprenyl phosphate  (cytosol)
   Genes: (SAV_RS10245 or SAV_RS03515) and (SAV_RS10240 or SAV_RS03520)

17. Polyglycerol-phosphate alpha-glucosyltransferase
   Prenol-45n teichoic acid + 45 UDPglucose ⇌ 45 H+ + Prenol-45n teichoic acid-glucose substituted + 45 UDP  (cytosol)
   Genes: SAV_RS15145 or SAV_RS03150 or SAV_RS03145

18. glucosamine-1-phosphate N-acetyltransferase, EC 2.3.1.157
   Acetyl-CoA + D-Glucosamine 1-phosphate → N-Acetyl-D-glucosamine 1-phosphate + CoA + H+  (cytosol)
   Genes: 158878.14.503_5_4.peg

19. glutamine synthetase (uaaAgld), EC 6.3.1.2
   ATP + Ammonium + Undecaprenyl-diphospho-N-acetylmuramoyl-(N-acetylglucosamine)-L-alanyl-D-glutamyl-L-lysyl-D-alanyl-D-alanine → ADP + H+ + phosphate + Undecaprenyl-diphospho-N-acetylmuramoyl-(N-acetylglucosamine)-L-alanyl-D-glutaminyl-L-lysyl-D-alanyl-D-alanine  (cytosol)
   Genes: SAV_RS07035

20. Hexadecanoyl(palmitoyl)-glycerol-3-phosphate O-acyltransferase
   Glycerol 3-phosphate + fa6coa,Iso-C16:0 CoA Isohexadecanoyl-CoA ⇌ 1-hexadecanoyl-sn-glycerol 3-phosphate + CoA  (cytosol)
   Genes: SAV_RS06620 and SAV_RS07290

21. isoheptadecanoyl-UDP-glucosyltransferase (monoglucosyl)
   1,2-Diisoheptadecanoyl-sn-glycerol + UDPglucose ⇌ H+ + Monoglucosyl-1,2 diisoheptadecanoylglycerol + UDP  (cytosol)
   Genes: SAV_RS05490

22. isoheptadecanoyl-UDP-glucosyltransferase (diglucosyl)
   Monoglucosyl-1,2 diisoheptadecanoylglycerol + UDPglucose ⇌ Diglucosyl-1,2 diisoheptadecanoylglycerol + H+ + UDP  (cytosol)
   Genes: SAV_RS05490

23. isoheptadecanoyl-lipoteichoic acid synthesis (n=24), linked, unsubstituted, EC 2.7.8.12
   24 CDPglycerol + Diglucosyl-1,2 diisoheptadecanoylglycerol ⇌ 24 CMP + 24 H+ + Isoheptadecanoyllipoteichoic acid (n=24), linked, unsubstituted  (cytosol)

24. Isoheptadecanoyl-lipoteichoic acid synthesis n=24 linked glucose substituted
   Isoheptadecanoyllipoteichoic acid (n=24), linked, unsubstituted + 24 UDPglucose ⇌ 24 H+ + Isoheptadecanoyllipoteichoic acid (n=24), linked, glucose substituted + 24 UDP  (cytosol)
   Genes: SAV_RS03150 or SAV_RS15145 or SAV_RS03145

25. Isoheptadecanoyl-lipoteichoic acid synthesis n=24 unlinked D-alanine substituted
   24 D-alanine + 24 ATP + Isoheptadecanoyllipoteichoic acid (n=24), linked, unsubstituted → 24 AMP + 24 H2O + Isoheptadecanoyllipoteichoic acid (n=24), linked, D-alanine substituted + 24 Diphosphate  (cytosol)
   Genes: SAV_RS05090

26. isoheptadecanoyl-lipoteichoic acid synthesis (n=24), linked, N-acetylglucosamine substituted, EC 2.7.8.-
   Isoheptadecanoyllipoteichoic acid (n=24), linked, unsubstituted + 24 UDP-N-acetyl-alpha-D-glucosamine(2-) ⇌ 24 H+ + Isoheptadecanoyllipoteichoic acid (n=24), linked, N-acetyl-D-glucosamine + 24 UDP  (cytosol)
   Genes: SAV_RS04100

27. isopentadecanoyl-UDP-glucosyltransferase (monoglucosyl)
   1,2-Diisopentadecanoyl-sn-glycerol + UDPglucose ⇌ H+ + Monoglucosyl-1,2 diisopentadecanoylglycerol + UDP  (cytosol)
   Genes: SAV_RS05490

28. isopentadecanoyl-UDP-glucosyltransferase (diglucosyl)
   Monoglucosyl-1,2 diisopentadecanoylglycerol + UDPglucose ⇌ Diglucosyl-1,2 diisopentadecanoylglycerol + H+ + UDP  (cytosol)
   Genes: SAV_RS05490

29. isotetradecanoyl-UDP-glucosyltransferase (monoglucosyl)
   1,2-Diisotetradecanoyl-sn-glycerol + UDPglucose ⇌ H+ + Monoglucosyl-1,2 diisotetradecanoylglycerol + UDP  (cytosol)
   Genes: SAV_RS05490

30. isotetradecanoyl-UDP-glucosyltransferase (diglucosyl)
   Monoglucosyl-1,2 diisotetradecanoylglycerol + UDPglucose ⇌ Diglucosyl-1,2 diisotetradecanoylglycerol + H+ + UDP  (cytosol)
   Genes: SAV_RS05490

31. isohexadecanoyl-UDP-glucosyltransferase (monoglucosyl)
   1,2-Diisohexadecanoyl-sn-glycerol + UDPglucose ⇌ H+ + Monoglucosyl-1,2 diisohexadecanoylglycerol + UDP  (cytosol)
   Genes: SAV_RS05490

32. isohexadecanoyl-UDP-glucosyltransferase (diglucosyl)
   Monoglucosyl-1,2 diisohexadecanoylglycerol + UDPglucose ⇌ Diglucosyl-1,2 diisohexadecanoylglycerol + H+ + UDP  (cytosol)
   Genes: SAV_RS05490

33. Myristoyl-UDP-glucosyltransferase monoglucosyl
   1,2-Diacyl-sn-glycerol (ditetradecanoyl, n-C14:0) + UDPglucose ⇌ H+ + Monoglucosyl-1,2 dimyristoylglycerol + UDP  (cytosol)
   Genes: SAV_RS05490

34. Myristoyl-UDP-glucosyltransferase diglucosyl
   Monoglucosyl-1,2 dimyristoylglycerol + UDPglucose ⇌ Diglucosyl-1,2 dimyristoylglycerol + H+ + UDP  (cytosol)
   Genes: SAV_RS05490

35. phosphoglucosamine mutase, EC 5.4.2.10
   D-Glucosamine 1-phosphate ⇌ D-Glucosamine 6-phosphate  (cytosol)
   Genes: 158878.14.2234_3.peg or 158878.14.2577_3.peg

36. Palmitoyl-UDP-glucosyltransferase monoglucosyl
   1,2-Diacyl-sn-glycerol (dihexadecanoyl, n-C16:0) + UDPglucose ⇌ H+ + Monoglucosyl-1,2 dipalmitoylglycerol + UDP  (cytosol)
   Genes: SAV_RS05490

37. Palmitoyl-UDP-glucosyltransferase diglucosyl
   Monoglucosyl-1,2 dipalmitoylglycerol + UDPglucose ⇌ Diglucosyl-1,2 dipalmitoylglycerol + H+ + UDP  (cytosol)
   Genes: SAV_RS05490

38. Stearoyl-glycerol-3-phosphate O-acyltransferase
   Glycerol 3-phosphate + Stearoyl-CoA (n-C18:0CoA) → 1-octadecanoyl-sn-glycerol 3-phosphate + CoA  (cytosol)
   Genes: SAV_RS06620 and SAV_RS07290

39. Stearoyl-UDP-glucosyltransferase monoglucosyl
   1,2-Diacyl-sn-glycerol (dioctadecanoyl, n-C18:0) + UDPglucose → H+ + Monoglucosyl-1,2 distearoylglycerol + UDP  (cytosol)
   Genes: SAV_RS05490

40. Stearoyl-UDP-glucosyltransferase diglucosyl
   Monoglucosyl-1,2 distearoylglycerol + UDPglucose → Diglucosyl-1,2 distearoylglycerol + H+ + UDP  (cytosol)
   Genes: SAV_RS05490

41. stearoyl-lipoteichoic acid synthesis (n=24), linked, unsubstituted, EC 2.7.8.12
   24 CDPglycerol + Diglucosyl-1,2 distearoylglycerol ⇌ 24 CMP + 24 H+ + Stearoyllipoteichoic acid (n=24), linked, unsubstituted  (cytosol)

42. Stearoyl-lipoteichoic acsd synthesis n=24 linked glucose substituted
   Stearoyllipoteichoic acid (n=24), linked, unsubstituted + 24 UDPglucose ⇌ 24 H+ + Stearoyllipoteichoic acid (n=24), linked, glucose substituted + 24 UDP  (cytosol)
   Genes: SAV_RS15145 or SAV_RS03150 or SAV_RS03145

43. Stearoyl-lipoteichoic acid synthesis n=24 unlinked D-alanine substituted
   24 D-alanine + 24 ATP + Stearoyllipoteichoic acid (n=24), linked, unsubstituted → 24 AMP + 24 H2O + 24 Diphosphate + Stearoyllipoteichoic acid (n=24), linked, D-alanine substituted  (cytosol)
   Genes: SAV_RS05090

44. stearoyl-lipoteichoic acid synthesis (n=24), linked, N-acetylglucosamine substituted, EC 2.7.8.-
   Stearoyllipoteichoic acid (n=24), linked, unsubstituted + 24 UDP-N-acetyl-alpha-D-glucosamine(2-) ⇌ 24 H+ + Stearoyllipoteichoic acid (n=24), linked, N-acetyl-D-glucosamine + 24 UDP  (cytosol)
   Genes: SAV_RS04100

45. Tetradecanoyl-CoA(myristoyl)-glycerol-3-phosphate O-acyltransferase
   Glycerol 3-phosphate + Tetradecanoyl-CoA (n-C14:0CoA) ⇌ 1-tetradecanoyl-sn-glycerol 3-phosphate + CoA  (cytosol)
   Genes: SAV_RS07290 and SAV_RS06620

46. anteisoheptadecanoyl-lipoteichoic acid synthesis (n=24), linked, unsubstituted, EC 2.7.8.12
   24 CDPglycerol + Diglucosyl-1,2 dianteisoheptadecanoylglycerol ⇌ Anteisoheptadecanoyllipoteichoic acid (n=24), linked, unsubstituted + 24 CMP + 24 H+  (cytosol)

47. Anteisoheptadecanoyl-lipoteichoic acid synthesis n=24 linked glucose substituted
   Anteisoheptadecanoyllipoteichoic acid (n=24), linked, unsubstituted + 24 UDPglucose ⇌ Anteisoheptadecanoyllipoteichoic acid (n=24), linked, glucose substituted + 24 H+ + 24 UDP  (cytosol)
   Genes: SAV_RS03145 or SAV_RS03150 or SAV_RS15145

48. Anteisoheptadecanoyl-lipoteichoic acid synthesis n=24 unlinked D-alanine substituted
   Anteisoheptadecanoyllipoteichoic acid (n=24), linked, unsubstituted + 24 D-alanine + 24 ATP → Anteisoheptadecanoyllipoteichoic acid (n=24), linked, D-alanine substituted + 24 AMP + 24 H2O + 24 Diphosphate  (cytosol)
   Genes: SAV_RS05090

49. anteisoheptadecanoyl-lipoteichoic acid synthesis (n=24), linked, N-acetylglucosamine substituted, EC 2.7.8.-
   Anteisoheptadecanoyllipoteichoic acid (n=24), linked, unsubstituted + 24 UDP-N-acetyl-alpha-D-glucosamine(2-) ⇌ Anteisoheptadecanoyllipoteichoic acid (n=24), linked, N-acetyl-D-glucosamine + 24 H+ + 24 UDP  (cytosol)
   Genes: SAV_RS04100

50. Myristoyl-lipoteichoic acid synthesis n=24 linked glucose substituted
   Myristoyllipoteichoic acid (n=24), linked, unsubstituted + 24 UDPglucose ⇌ 24 H+ + Myristoyllipoteichoic acid (n=24), linked, glucose substituted + 24 UDP  (cytosol)
   Genes: SAV_RS03145 or SAV_RS03150 or SAV_RS15145

51. Palmitoyl-lipoteichoic acid synthesis n=24 linked glucose substituted
   Palmitoyllipoteichoic acid (n=24), linked, unsubstituted + 24 UDPglucose ⇌ 24 H+ + Palmitoyllipoteichoic acid (n=24), linked, glucose substituted + 24 UDP  (cytosol)
   Genes: SAV_RS15145 or SAV_RS03150 or SAV_RS03145

52. Anteisopentadecanoyl-lipoteichoic acid synthesis n=24 linked glucose substituted
   Anteisopentadecanoyllipoteichoic acid (n=24), linked, unsubstituted + 24 UDPglucose ⇌ Anteisopentadecanoyllipoteichoic acid (n=24), linked, glucose substituted + 24 H+ + 24 UDP  (cytosol)
   Genes: SAV_RS03145 or SAV_RS15145 or SAV_RS03150

53. Isotetradecanoyl-lipoteichoic acid synthesis n=24 linked glucose substituted
   Isotetradecanoyllipoteichoic acid (n=24), linked, unsubstituted + 24 UDPglucose ⇌ 24 H+ + Isotetradecanoyllipoteichoic acid (n=24), linked, glucose substituted + 24 UDP  (cytosol)
   Genes: SAV_RS03150 or SAV_RS15145 or SAV_RS03145

54. Isopentadecanoyl-lipoteichoic acid synthesis n=24 linked glucose substituted
   Isopentadecanoyllipoteichoic acid (n=24), linked, unsubstituted + 24 UDPglucose ⇌ 24 H+ + Isopentadecanoyllipoteichoic acid (n=24), linked, glucose substituted + 24 UDP  (cytosol)
   Genes: SAV_RS03145 or SAV_RS15145 or SAV_RS03150

55. Isohexadecanoyl-lipoteichoic acid synthesis n=24 linked glucose substituted
   Isohexadecanoyllipoteichoic acid (n=24), linked, unsubstituted + 24 UDPglucose ⇌ 24 H+ + Isohexadecanoyllipoteichoic acid (n=24), linked, glucose substituted + 24 UDP  (cytosol)
   Genes: SAV_RS15145 or SAV_RS03150 or SAV_RS03145

56. Myristoyl-lipoteichoic acid synthesis n=24 unlinked D-alanine substituted
   24 D-alanine + 24 ATP + Myristoyllipoteichoic acid (n=24), linked, unsubstituted → 24 AMP + 24 H2O + Myristoyllipoteichoic acid (n=24), linked, D-alanine substituted + 24 Diphosphate  (cytosol)
   Genes: SAV_RS05090

57. Palmitoyl-lipoteichoic acid synthesis n=24 unlinked D-alanine substituted
   24 D-alanine + 24 ATP + Palmitoyllipoteichoic acid (n=24), linked, unsubstituted → 24 AMP + 24 H2O + Palmitoyllipoteichoic acid (n=24), linked, D-alanine substituted + 24 Diphosphate  (cytosol)
   Genes: SAV_RS05090

58. Anteisopentadecanoyl-lipoteichoic acid synthesis n=24 unlinked D-alanine substituted
   Anteisopentadecanoyllipoteichoic acid (n=24), linked, unsubstituted + 24 D-alanine + 24 ATP → Anteisopentadecanoyllipoteichoic acid (n=24), linked, D-alanine substituted + 24 AMP + 24 H2O + 24 Diphosphate  (cytosol)
   Genes: SAV_RS05090

59. Isotetradecanoyl-lipoteichoic acid synthesis n=24 unlinked D-alanine substituted
   24 D-alanine + 24 ATP + Isotetradecanoyllipoteichoic acid (n=24), linked, unsubstituted → 24 AMP + 24 H2O + Isotetradecanoyllipoteichoic acid (n=24), linked, D-alanine substituted + 24 Diphosphate  (cytosol)
   Genes: SAV_RS05090

60. Isopentadecanoyl-lipoteichoic acid synthesis n=24 unlinked D-alanine substituted
   24 D-alanine + 24 ATP + Isopentadecanoyllipoteichoic acid (n=24), linked, unsubstituted → 24 AMP + 24 H2O + Isopentadecanoyllipoteichoic acid (n=24), linked, D-alanine substituted + 24 Diphosphate  (cytosol)
   Genes: SAV_RS05090

61. Isohexadecanoyl-lipoteichoic acid synthesis n=24 unlinked D-alanine substituted
   24 D-alanine + 24 ATP + Isohexadecanoyllipoteichoic acid (n=24), linked, unsubstituted → 24 AMP + 24 H2O + Isohexadecanoyllipoteichoic acid (n=24), linked, D-alanine substituted + 24 Diphosphate  (cytosol)
   Genes: SAV_RS05090

62. myristoyl-lipoteichoic acid synthesis (n=24), linked, N-acetylglucosamine substituted, EC 2.7.8.-
   Myristoyllipoteichoic acid (n=24), linked, unsubstituted + 24 UDP-N-acetyl-alpha-D-glucosamine(2-) ⇌ 24 H+ + Myristoyllipoteichoic acid (n=24), linked, N-acetyl-D-glucosamine + 24 UDP  (cytosol)
   Genes: SAV_RS04100

63. palmitoyl-lipoteichoic acid synthesis (n=24), linked, N-acetylglucosamine substituted, EC 2.7.8.-
   Palmitoyllipoteichoic acid (n=24), linked, unsubstituted + 24 UDP-N-acetyl-alpha-D-glucosamine(2-) ⇌ 24 H+ + Palmitoyllipoteichoic acid (n=24), linked, N-acetyl-D-glucosamine + 24 UDP  (cytosol)
   Genes: SAV_RS04100

64. anteisopentadecanoyl-lipoteichoic acid synthesis (n=24), linked, N-acetylglucosamine substituted, EC 2.7.8.-
   Anteisopentadecanoyllipoteichoic acid (n=24), linked, unsubstituted + 24 UDP-N-acetyl-alpha-D-glucosamine(2-) ⇌ Anteisopentadecanoyllipoteichoic acid (n=24), linked, N-acetyl-D-glucosamine + 24 H+ + 24 UDP  (cytosol)
   Genes: SAV_RS04100

65. isotetradecanoyl-lipoteichoic acid synthesis (n=24), linked, N-acetylglucosamine substituted, EC 2.7.8.-
   Isotetradecanoyllipoteichoic acid (n=24), linked, unsubstituted + 24 UDP-N-acetyl-alpha-D-glucosamine(2-) ⇌ 24 H+ + Isotetradecanoyllipoteichoic acid (n=24), linked, N-acetyl-D-glucosamine + 24 UDP  (cytosol)
   Genes: SAV_RS04100

66. isopentadecanoyl-lipoteichoic acid synthesis (n=24), linked, N-acetylglucosamine substituted, EC 2.7.8.-
   Isopentadecanoyllipoteichoic acid (n=24), linked, unsubstituted + 24 UDP-N-acetyl-alpha-D-glucosamine(2-) ⇌ 24 H+ + Isopentadecanoyllipoteichoic acid (n=24), linked, N-acetyl-D-glucosamine + 24 UDP  (cytosol)
   Genes: SAV_RS04100

67. isohexadecanoyl-lipoteichoic acid synthesis (n=24), linked, N-acetylglucosamine substituted, EC 2.7.8.-
   Isohexadecanoyllipoteichoic acid (n=24), linked, unsubstituted + 24 UDP-N-acetyl-alpha-D-glucosamine(2-) ⇌ 24 H+ + Isohexadecanoyllipoteichoic acid (n=24), linked, N-acetyl-D-glucosamine + 24 UDP  (cytosol)
   Genes: SAV_RS04100

68. UDP-N-acetylenolpyruvoylglucosamine reductase, EC 1.1.1.158
   H+ + NADPH + UDP-N-acetyl-3-O-(1-carboxyvinyl)-D-glucosamine → NADP+ + UDP-N-acetylmuramate  (cytosol)
   Genes: SAV_RS04055

69. UDP-N-acetylmuramoyl-L-alanine synthetase, EC 6.3.2.8
   L-alanine + ATP + UDP-N-acetylmuramate → ADP + H+ + phosphate + UDP-N-acetylmuramoyl-L-alanine  (cytosol)
   Genes: SAV_RS09360

70. UDP-N-acetylmuramoyl-L-alanyl-D-glutamate synthetase, EC 6.3.2.9
   ATP + D-Glutamate + UDP-N-acetylmuramoyl-L-alanine → ADP + H+ + phosphate + UDP-N-acetylmuramoyl-L-alanyl-D-glutamate  (cytosol)
   Genes: SAV_RS06390

71. UDP-N-acetylmuramoyl-L-alanyl-D-glutamyl-meso-2,6-diaminopimelate synthetase, EC 6.3.2.13
   meso-2,6-Diaminoheptanedioate + ATP + UDP-N-acetylmuramoyl-L-alanyl-D-glutamate → ADP + H+ + phosphate + UDP-N-acetylmuramoyl-L-alanyl-D-gamma-glutamyl-meso-2,6-diaminopimelate  (cytosol)

72. UDP-N-acetylmuramoyl-L-alanyl-D-glutamyl-meso-2,6-diaminopimeloyl-D-alanyl-D-alanine synthetase, EC 6.3.2.15
   D-Alanyl-D-alanine + ATP + UDP-N-acetylmuramoyl-L-alanyl-D-gamma-glutamyl-meso-2,6-diaminopimelate → ADP + H+ + phosphate + UDP-N-acetylmuramoyl-L-alanyl-D-glutamyl-meso-2,6-diaminopimeloyl-D-alanyl-D-alanine  (cytosol)

73. Undecaprenyl diphosphate synthase, EC 2.5.1.31
   Farnesyl diphosphate + 8 Isopentenyl diphosphate → 8 Diphosphate + Undecaprenyl diphosphate  (cytosol)
   Genes: SAV_RS06795

74. URFGTT, EC 2.1.1.-
   2-Octaprenyl-6-methoxy-1,4-benzoquinone + S-Adenosyl-L-methionine → 2-Octaprenyl-3-methyl-6-methoxy-1,4-benzoquinone + S-Adenosyl-L-homocysteine + H+  (cytosol)
   Genes: 158878.14.1514_13.peg or 158878.14.271_13.peg

Genes: SAV_RS04100, SAV_RS05090, SAV_RS05080, SAV_RS05085, SAV_RS05075, SAV_RS03525, 158878.14.503_5_4.peg, SAV_RS07035, SAV_RS06620, SAV_RS07290, SAV_RS05490, SAV_RS06385, SAV_RS07815, SAV_RS09290, 158878.14.2234_3.peg, 158878.14.2577_3.peg, SAV_RS15145, SAV_RS03150, SAV_RS03145, SAV_RS10240, SAV_RS03520, SAV_RS03515, SAV_RS10245, SAV_RS00795, SAV_RS07640, SAV_RS06390, SAV_RS09360, SAV_RS04055, SAV_RS03755, SAV_RS06795, 158878.14.1514_13.peg, 158878.14.271_13.peg

Subsystem: Cell wall biosynthesis